One subsystem of Path2Models BMID000000142251, a genome-scale metabolic model of Bifidobacterium bifidum BGN4: 3 reactions and 2 genes.
The model assigns no subsystems; reactions are grouped by the KEGG pathway of their KEGG reaction, so a group may be only a fragment of its pathway. Arrows are two-way because the pipeline did not curate directions.

reaction | equation | compartment | EC | gene rule | PMID
L-Valine:2-oxoglutarate aminotransferase | 3-methyl-2-oxobutanoate + L-glutamate <=> L-valine zwitterion + 2-oxoglutarate | intracellular | 2.6.1.42, 2.6.1.6 | BBB_0836 or BBB_0844 | -
L-Isoleucine:2-oxoglutarate aminotransferase | 2-oxoglutarate + L-isoleucine zwitterion <=> (S)-3-methyl-2-oxovalerate + L-glutamate | intracellular | 2.6.1.42, 2.6.1.67 | BBB_0836 | -
L-Leucine:2-oxoglutarate aminotransferase | 4-methyl-2-oxopentanoate + L-glutamate <=> L-leucine zwitterion + 2-oxoglutarate | intracellular | 2.6.1.42, 2.6.1.6, 2.6.1.67 | BBB_0836 | -

Genes: BBB_0836, BBB_0844

Subsystem: Glucosinolate biosynthesis